A KEGG organism pathway
Organism: Synechocystis sp. PCC 6714 (Prokaryotes > Bacteria > Cyanobacteriota > Synechocystis)
Derived from the reference map by orthology, which does not show that the pathway is active here.

## Reactions
Trinitrotoluene => 4-Hydroxylamino-2,6-dinitrotoluene. Trinitrotoluene + 2 NADPH + 2 H+ <=> 4-Hydroxylamino-2,6-dinitrotoluene + 2 NADP+ + H2O (R08014, EC 1.-.-.-). Catalysed by N-ethylmaleimide reductase: D082_20120.
Trinitrotoluene => 4-Hydroxylamino-2,6-dinitrotoluene. Trinitrotoluene + 2 NADH + 2 H+ <=> 4-Hydroxylamino-2,6-dinitrotoluene + 2 NAD+ + H2O (R08017, EC 1.-.-.-). Catalysed by N-ethylmaleimide reductase: D082_20120.
Trinitrotoluene => 2-Hydroxylamino-4,6-dinitrotoluene. Trinitrotoluene + 2 NADH + 2 H+ <=> 2-Hydroxylamino-4,6-dinitrotoluene + 2 NAD+ + H2O (R08042, EC 1.-.-.-). Catalysed by N-ethylmaleimide reductase: D082_20120.

The pathway described above: Nitrotoluene degradation - Synechocystis sp. PCC 6714
KEGG pathway syj00633
Class: Metabolism > Xenobiotics biodegradation and metabolism
